Cardiolipin Biosynthesis CL(a-13:0/i-12:0/a-25:0/a-13:0)[rac] (SMP0430560)

Organism: Mus musculus
Category: Metabolite Pathway / Metabolic

Summary:
Cardiolipin (CL) is an important component of the inner mitochondrial membrane where it constitutes about 20% of the total lipid composition. It is essential for the optimal function of numerous enzymes that are involved in mitochondrial energy metabolism (Wikipedia). Cardiolipin biosynthesis occurs mainly in the mitochondria, but there also exists an alternative synthesis route for CDP-diacylglycerol that takes place in the endoplasmic reticulum. This second route may supplement this pathway. All membrane-localized enzymes are coloured dark green in the image. First, dihydroxyacetone phosphate (or glycerone phosphate) from glycolysis is used by the cytosolic enzyme glycerol-3-phosphate dehydrogenase [NAD(+)] to synthesize sn-glycerol 3-phosphate. Second, the mitochondrial outer membrane enzyme glycerol-3-phosphate acyltransferase esterifies an acyl-group to the sn-1 position of sn-glycerol 3-phosphate to form 1-acyl-sn-glycerol 3-phosphate (lysophosphatidic acid or LPA). Third, the enzyme 1-acyl-sn-glycerol-3-phosphate acyltransferase converts LPA into phosphatidic acid (PA or 1,2-diacyl-sn-glycerol 3-phosphate) by esterifying an acyl-group to the sn-2 position of the glycerol backbone. PA is then transferred to the inner mitochondrial membrane to continue cardiolipin synthesis. Fourth, magnesium-dependent phosphatidate cytidylyltransferase catalyzes the conversion of PA into CDP-diacylglycerol. Fifth, CDP-diacylglycerol--glycerol-3-phosphate 3-phosphatidyltransferase synthesizes phosphatidylglycerophosphate (PGP). Sixth, phosphatidylglycerophosphatase and protein-tyrosine phosphatase dephosphorylates PGP to form phosphatidylglycerol (PG). Last, cardiolipin synthase catalyzes the synthesis of cardiolipin by transferring a phosphatidyl group from a second CDP-diacylglycerol to PG. It requires a divalent metal cation cofactor.

References:
PMID 3027100, PMID 3755721, PMID 3015943, PMID 1721057, PMID 16682971, PMID 16141072